Lipopolysaccharide biosynthesis in Acinetobacter baumannii strain 470.3774
Subsystem of iCN718 strain model 470.3774, a genome-scale metabolic model of Acinetobacter baumannii strain 470.3774. It holds 13 reactions and 13 genes.

1. Arabinose-5-phosphate isomerase (A5PISO), EC 5.3.1.13
   D-Ribulose 5-phosphate ⇌ D-Arabinose 5-phosphate  (cytosol)
   Genes: ABAYE2492

2. 3-deoxy -D-manno-octulosonic -acid 8-phosphate synthase (KDOPS), EC 2.5.1.55
   D-Arabinose 5-phosphate + H2O + Phosphoenolpyruvate → 3-Deoxy-D-manno-octulosonate 8-phosphate + Phosphate  (cytosol)
   Genes: ABAYE1668

3. 3-deoxy-manno-octulosonate-8-phosphatase (KDOPP), EC 3.1.3.45
   H2O + 3-Deoxy-D-manno-octulosonate 8-phosphate → 3-Deoxy-D-manno-2-octulosonate + Phosphate  (cytosol)
   Genes: ABAYE2491

4. 3-deoxy-manno-octulosonate cytidylyltransferase (KDOCT2), EC 2.7.7.38
   CTP C9H12N3O14P3 + 3-Deoxy-D-manno-2-octulosonate → CMP-3-deoxy-D-manno-octulosonate + Diphosphate  (cytosol)
   Genes: ABAYE2076

5. 3-deoxy-D-manno-octulosonic acid transferase (MOAT), EC 2.4.99.12
   CMP-3-deoxy-D-manno-octulosonate + 2,3,2'3'-Tetrakis(beta-hydroxymyristoyl)-D-glucosaminyl-1,6-beta-D-glucosamine 1,4'-bisphosphate → CMP C9H12N3O8P + H+ + KDO-lipid IV(A)  (cytosol)
   Genes: ABAYE0175

6. 3-deoxy-D-manno-octulosonic acid transferase (MOAT2), EC 2.4.99.13
   CMP-3-deoxy-D-manno-octulosonate + KDO-lipid IV(A) → CMP C9H12N3O8P + H+ + KDO(2)-lipid IV(A)  (cytosol)
   Genes: ABAYE0175

7. UNGSA1
   Tetradecanoyl-ACP + UDP-N-acetyl-D-glucosamine → Acyl carrier protein + UDP-3-O-(3-hydroxytetradecanoyl)-N-acetylglucosamine  (cytosol)
   Genes: ABAYE1587

8. UDP-3-O-acetylglucosamine deacetylase (UHGADA), EC 3.5.1.108
   H2O + UDP-3-O-(3-hydroxytetradecanoyl)-N-acetylglucosamine → Acetate + UDP-3-O-(3-hydroxytetradecanoyl)-D-glucosamine  (cytosol)
   Genes: ABAYE0154

9. UNGSA2
   Tetradecanoyl-ACP + UDP-3-O-(3-hydroxytetradecanoyl)-D-glucosamine → Acyl carrier protein + H+ + UDP-2,3-bis(3-hydroxytetradecanoyl)glucosamine  (cytosol)
   Genes: ABAYE1585

10. Lipid A disaccaride synthase (LPADSS), EC 2.4.1.182
   2,3-Bis(3-hydroxytetradecanoyl)-beta-D-glucosaminyl 1-phosphate + UDP-2,3-bis(3-hydroxytetradecanoyl)glucosamine → H+ + Lipid A Disaccharide + UDP C9H11N2O12P2  (cytosol)
   Genes: ABAYE1983

11. Tetraacyldisaccharide 4'kinase (TDSK), EC 2.7.1.130
   ATP C10H12N5O13P3 + Lipid A Disaccharide → ADP C10H12N5O10P2 + H+ + 2,3,2'3'-Tetrakis(beta-hydroxymyristoyl)-D-glucosaminyl-1,6-beta-D-glucosamine 1,4'-bisphosphate  (cytosol)
   Genes: ABAYE2077

12. UDDH23
   H2O + UDP-2,3-bis(3-hydroxytetradecanoyl)glucosamine → H+ + 2,3-Bis(3-hydroxytetradecanoyl)-beta-D-glucosaminyl 1-phosphate + UMP C9H11N2O9P  (cytosol)
   Genes: ABAYE1453

13. LAULKD
   KDO2-(lauroyl)-lipid4 + Tetradecanoyl-ACP → Acyl carrier protein + KDO(2)-lipid IV(A)  (cytosol)
   Genes: ABAYE0885 or ABAYE3343

Genes: ABAYE0154, ABAYE1983, ABAYE2077, ABAYE0175, ABAYE2492, ABAYE1668, ABAYE2491, ABAYE2076, ABAYE1453, ABAYE1587, ABAYE1585, ABAYE0885, ABAYE3343